One subsystem of AGORA2 Streptococcus mutans 11SSST2, a genome-scale metabolic model of Streptococcus mutans 11SSST2, version 2.01: 12 reactions and 19 genes.

1. 3-deoxy-D-arabino-heptulosonate 7-phosphate synthetase, EC 4.1.2.15
   D-Erythrose 4-phosphate + H2O + Phosphoenolpyruvate → 2-Dehydro-3-deoxy-D-arabino-heptonate 7-phosphate + phosphate  (cytosol)

2. 3-dehydroquinate synthase, EC 4.2.3.4
   2-Dehydro-3-deoxy-D-arabino-heptonate 7-phosphate → 3-Dehydroquinate + phosphate  (cytosol)
   Genes: WP_002274487.1 or SMU33_RS01685

3. 3-dehydroquinate dehydratase, irreversible, EC 4.2.1.10
   3-Dehydroquinate → 3-Dehydroshikimate + H2O  (cytosol)
   Genes: SMU33_RS01695 or WP_002272410.1

4. shikimate dehydrogenase, EC 1.1.1.25
   3-Dehydroshikimate + H+ + NADPH ⇌ NADP+ + Shikimate  (cytosol)
   Genes: SMU33_RS01690 or WP_002271966.1

5. shikimate kinase, EC 2.7.1.71
   ATP + Shikimate → ADP + H+ + Shikimate 5-phosphate  (cytosol)
   Genes: SMU33_RS01660 or WP_002275338.1

6. 3-phosphoshikimate 1-carboxyvinyltransferase, EC 2.5.1.19
   Phosphoenolpyruvate + Shikimate 5-phosphate ⇌ 5-O-(1-Carboxyvinyl)-3-phosphoshikimate + phosphate  (cytosol)
   Genes: SMU33_RS01665

7. chorismate synthase, EC 4.2.3.5
   5-O-(1-Carboxyvinyl)-3-phosphoshikimate → chorismate + phosphate  (cytosol)
   Genes: SMU33_RS01680 or WP_002275335.1

8. chorismate mutase, EC 5.4.99.5
   chorismate → Prephenate  (cytosol)
   Genes: I6L88_RS03090 or WP_002262050.1

9. L-arogenate:2-oxoglutarate aminotransferase, EC 2.6.1.57
   L-Arogenate + Oxaloacetate ⇌ L-aspartate + Prephenate  (cytosol)
   Genes: SMU33_RS01560

10. prephenate dehydratase, EC 4.2.1.51
   H+ + Prephenate → CO2 + H2O + keto-phenylpyruvate  (cytosol)
   Genes: WP_002275339.1 or SMU33_RS01655

11. Phenylalanine Transaminase, EC 2.6.1.1, 2.6.1.42, 2.6.1.5, 2.6.1.57, 2.6.1.58, 2.6.1.9
   2-Oxoglutarate + L-phenylalanine ⇌ L-glutamate + keto-phenylpyruvate  (cytosol)
   Genes: SMU33_RS01560 or (SMU33_RS07075 and unknown gene)

12. L-Phenylalanine Carboxy-Lyase, EC 4.1.1.28, 4.1.1.53
   H+ + L-phenylalanine → CO2 + 2-phenylethanamine  (cytosol)
   Genes: SMU33_RS04785 or WP_002275040.1

Genes: I6L88_RS03090, WP_002262050.1, SMU33_RS01680, WP_002275335.1, WP_002274487.1, SMU33_RS01685, SMU33_RS01695, WP_002272410.1, SMU33_RS01560, SMU33_RS07075, SMU33_RS04785, WP_002275040.1, WP_002275339.1, SMU33_RS01655, SMU33_RS01665, SMU33_RS01690, WP_002271966.1, SMU33_RS01660, WP_002275338.1

Subsystem: Phenylalanine metabolism